2-carboxy-1,4-naphthoquinol biosynthesis in Hoylesella buccalis ATCC 35310
Subsystem of Generated by homology with MetaCyc database (JunGeng/Microbiota-D3), a genome-scale metabolic model of Hoylesella buccalis ATCC 35310. It holds 3 reactions and 3 genes.

- chorismate ⇌ isochorismate in the system. isochorismate synthase;vibriobactin-specific isochorismate synthase (EC 5.4.4.2), encoded by WP_004349390.1.
- 2-oxoglutarate + isochorismate + H+ → CO2 + 2-succinyl-5-enolpyruvoyl-6-hydroxy-3-cyclohexene-1-carboxylate in the system. 2-succinyl-6-hydroxy-2,4-cyclohexadiene-1-carboxylate synthase;2-succinyl-5-enolpyruvyl-6-hydroxy-3-cyclohexene-1-carboxylate synthase (EC 2.2.1.9), encoded by WP_004349391.1.
- 4-(2'-carboxyphenyl)-4-oxobutyryl-CoA + H+ → 1,4-dihydroxy-2-naphthoyl-CoA + H2O in the system. 1,4-dihydroxy-2-naphthoyl-CoA synthase (EC 4.1.3.36), encoded by WP_004349392.1.